Pentose and glucuronate interconversions - Serratia plymuthica S13
KEGG pathway sry00040
Organism: Serratia plymuthica S13 (Prokaryotes > Bacteria > Enterobacteria > Serratia)
Derived from the reference map by orthology, which does not show that the pathway is active here.
Class: Metabolism > Carbohydrate metabolism

[Glucuronate degradation, glucuronate => pyruvate + glyceraldehyde-3P (module M00061, complete in this genome)]
1. D-Glucuronate <=> D-Fructuronate (R01482, EC 5.3.1.12). Catalysed by glucuronate isomerase: M621_22535.
2. D-Fructuronate <=> D-Mannonate. D-Mannonate + NAD+ <=> D-Fructuronate + NADH + H+ (R02454, EC 1.1.1.57). Catalysed by fructuronate reductase: M621_17175, M621_18955.
3. D-Mannonate <=> 2-Dehydro-3-deoxy-D-gluconate. D-Mannonate <=> 2-Dehydro-3-deoxy-D-gluconate + H2O (R05606, EC 4.2.1.8). Catalysed by mannonate dehydratase: M621_17170; mannonate dehydratase: M621_16570, M621_18940.
4. 2-Dehydro-3-deoxy-D-gluconate <=> 2-Dehydro-3-deoxy-6-phospho-D-gluconate. ATP + 2-Dehydro-3-deoxy-D-gluconate <=> ADP + 2-Dehydro-3-deoxy-6-phospho-D-gluconate (R01541, EC 2.7.1.45). Catalysed by 2-dehydro-3-deoxygluconokinase: M621_00085, M621_24710.
5. 2-Dehydro-3-deoxy-6-phospho-D-gluconate <=> Pyruvate + D-Glyceraldehyde 3-phosphate. 2-Dehydro-3-deoxy-6-phospho-D-gluconate <=> D-Glyceraldehyde 3-phosphate + Pyruvate (R05605, EC 4.1.2.14). Catalysed by 2-dehydro-3-deoxyphosphogluconate aldolase / (4S)-4-hydroxy-2-oxoglutarate aldolase: M621_14230, M621_23475.

[Further reactions]
* UDP-glucose <=> UDP-glucuronate. UDP-glucose + H2O + 2 NAD+ <=> UDP-glucuronate + 2 NADH + 2 H+ (R00286, EC 1.1.1.22). Catalysed by UDPglucose 6-dehydrogenase: M621_13910.
* D-Xylulose <=> D-Xylulose 5-phosphate. ATP + D-Xylulose <=> ADP + D-Xylulose 5-phosphate (R01639, EC 2.7.1.17). Catalysed by xylulokinase: M621_00285, M621_16115.
* D-Glucose 1-phosphate => UDP-glucose. UTP + D-Glucose 1-phosphate <=> Diphosphate + UDP-glucose (R00289, EC 2.7.7.9). Catalysed by UTP--glucose-1-phosphate uridylyltransferase: M621_08040, M621_08045, M621_08180, M621_13915.
* D-Galacturonate <=> D-Tagaturonate (R01983, EC 5.3.1.12). Catalysed by glucuronate isomerase: M621_22535.
* D-Altronate => 2-Dehydro-3-deoxy-D-gluconate. D-Altronate <=> 2-Dehydro-3-deoxy-D-gluconate + H2O (R01540, EC 4.2.1.7). Catalysed by altronate hydrolase: M621_22530.
* L-Gulonate <=> D-Fructuronate. L-Gulonate + NAD+ <=> D-Fructuronate + NADH + H+ (R10848, EC 1.1.1.380). Catalysed by L-gulonate 5-dehydrogenase: M621_18945.
* 3-Dehydro-L-gulonate <=> (4R,5S)-4,5,6-Trihydroxy-2,3-dioxohexanoate. 3-Dehydro-L-gulonate + NAD+ <=> (4R,5S)-4,5,6-Trihydroxy-2,3-dioxohexanoate + NADH + H+ (R02637, EC 1.1.1.130). Catalysed by 3-dehydro-L-gulonate 2-dehydrogenase: M621_20900.
* 3-Dehydro-L-gulonate <=> (4R,5S)-4,5,6-Trihydroxy-2,3-dioxohexanoate. 3-Dehydro-L-gulonate + NADP+ <=> (4R,5S)-4,5,6-Trihydroxy-2,3-dioxohexanoate + NADPH + H+ (R02639, EC 1.1.1.130). Catalysed by 3-dehydro-L-gulonate 2-dehydrogenase: M621_20900.
* 3-Dehydro-L-gulonate => 3-Dehydro-L-gulonate 6-phosphate. 3-Dehydro-L-gulonate + ATP <=> 3-Dehydro-L-gulonate 6-phosphate + ADP (R07127, EC 2.7.1.53). Catalysed by L-xylulokinase: M621_20915.
* 3-Dehydro-L-gulonate 6-phosphate => L-Xylulose 5-phosphate. 3-Dehydro-L-gulonate 6-phosphate + H+ <=> L-Xylulose 5-phosphate + CO2 (R07125, EC 4.1.1.85). Catalysed by 3-dehydro-L-gulonate-6-phosphate decarboxylase: sgbH (M621_20920).
* L-Xylulose <=> L-Xylulose 5-phosphate. ATP + L-Xylulose <=> ADP + L-Xylulose 5-phosphate (R01901, EC 2.7.1.53). Catalysed by L-xylulokinase: M621_20915.
* 2,5-Dioxopentanoate => 2-Oxoglutarate. 2,5-Dioxopentanoate + NADP+ + H2O <=> 2-Oxoglutarate + NADPH + H+ (R00264, EC 1.2.1.26). Catalysed by 2,5-dioxopentanoate dehydrogenase: M621_09210.
* D-Xylose <=> D-Xylulose (R01432, EC 5.3.1.5). Catalysed by xylose isomerase: M621_00290.
* D-Xylulose <=> D-Lyxose (R01898, EC 5.3.1.15). Catalysed by D-lyxose ketol-isomerase: M621_04845.
* D-Ribulose 5-phosphate <=> D-Xylulose 5-phosphate (R01529, EC 5.1.3.1). Catalysed by ribulose-phosphate 3-epimerase: M621_16150, M621_23980.
* D-Ribulose <=> D-Ribulose 5-phosphate. ATP + D-Ribulose <=> ADP + D-Ribulose 5-phosphate (R01526, EC 2.7.1.16, 2.7.1.47). Catalysed by L-ribulokinase: M621_11370; D-ribulokinase: M621_24485.
* L-Arabinose <=> L-Ribulose (R01761, EC 5.3.1.4). Catalysed by L-arabinose isomerase: M621_11365.
* L-Ribulose <=> L-Ribulose 5-phosphate. ATP + L-Ribulose <=> ADP + L-Ribulose 5-phosphate (R02439, EC 2.7.1.16). Catalysed by L-ribulokinase: M621_11370.
* L-Ribulose 5-phosphate <=> L-Xylulose 5-phosphate (R03244, EC 5.1.3.22). Catalysed by L-ribulose-5-phosphate 3-epimerase: M621_20925.
* L-Ribulose 5-phosphate <=> D-Xylulose 5-phosphate (R05850, EC 5.1.3.4). Catalysed by L-ribulose-5-phosphate 4-epimerase: araD (M621_13610), araD (M621_20930).

[Modules complete in this genome]
* Glucuronate degradation, glucuronate => pyruvate + glyceraldehyde-3P (M00061)
